Glutathione metabolism - Chlamydia psittaci WC
KEGG pathway cpsw00480
Organism: Chlamydia psittaci WC (Prokaryotes > Bacteria > Chlamydiota > Chlamydia)
Projected from a reference pathway through KEGG orthologs, so not all of it need apply to this organism.
Class: Metabolism > Metabolism of other amino acids

## Reactions
  Cys-Gly => Glycine + L-Cysteine. Cys-Gly + H2O <=> L-Cysteine + Glycine (R00899, EC 3.4.11.1). Catalysed by leucyl aminopeptidase: B603_0453.
  R-S-Cysteinylglycine => S-Substituted L-cysteine + Glycine. R-S-Cysteinylglycine + H2O <=> S-Substituted L-cysteine + Glycine (R04951, EC 3.4.11.1). Catalysed by leucyl aminopeptidase: B603_0453.
  NADP+ => NADPH. 6-Phospho-D-gluconate + NADP+ <=> D-Ribulose 5-phosphate + CO2 + NADPH + H+ (R01528, EC 1.1.1.44). Catalysed by 6-phosphogluconate dehydrogenase: gnd (B603_0482).
  NADP+ => NADPH. beta-D-Glucose 6-phosphate + NADP+ <=> D-Glucono-1,5-lactone 6-phosphate + NADPH + H+ (R02736, EC 1.1.1.363, 1.1.1.49). Catalysed by glucose-6-phosphate 1-dehydrogenase: zwf (B603_0595).
